One subsystem of agita_genomic (mishakula-group/Dechloromonas_agitata_GSM), a genome-scale metabolic model of an organism or community that the file does not name: 10 reactions and 10 genes.
The model file names no subsystems; reactions are grouped by the subsystem or pathway that their identifiers have in BiGG, VMH, KEGG or MetaCyc, so a group may be only a fragment of its pathway.

- L-Malate0 [agitata_c] + NAD0 [agitata_c] + 0.01 agitata_MDH_agitata_c upper bound [fraction_reaction] ⇌ H+0 [agitata_c] + NADH0 [agitata_c] + Oxaloacetate0 [agitata_c] + 0.01 agitata_MDH_agitata_c lower bound [fraction_reaction]. (S)-malate:NAD+ oxidoreductase (EC 1.1.1.37), encoded by agitata_NZ_KI912532_1_2234819_2233836.
- 2-Oxoglutarate0 [agitata_c] + H+0 [agitata_c] + 0.01 agitata_OXGDC_agitata_c upper bound [fraction_reaction] → CO20 [agitata_c] + 4-Oxobutanoate0 [agitata_c]. 2-Oxoglutarate carboxy-lyase (EC 4.1.1.71), encoded by agitata_NZ_KI912532_1_2765873_2767447.
- Acetyl-CoA0 [agitata_c] + H2O0 [agitata_c] + Oxaloacetate0 [agitata_c] + 0.01 agitata_CS_agitata_c lower bound [fraction_reaction] → Citrate0 [agitata_c] + CoA0 [agitata_c] + H+0 [agitata_c]. acetyl-CoA:oxaloacetate C-acetyltransferase (thioester-hydrolysing) (EC 2.3.3.3, 2.3.3.16, 2.3.3.1, 4.1.3.7), encoded by agitata_NZ_KI912532_1_2239483_2240769.
- Citrate0 [agitata_c] + 0.01 agitata_ACONT_agitata_c upper bound [fraction_reaction] ⇌ Isocitrate0 [agitata_c] + 0.01 agitata_ACONT_agitata_c lower bound [fraction_reaction]. citrate hydroxymutase (EC 4.2.1.3, 4.2.1.4), encoded by agitata_NZ_KI912532_1_2220418_2223006.
- Isocitrate0 [agitata_c] + 0.01 agitata_ACONTb_agitata_c upper bound [fraction_reaction] ⇌ cis-Aconitate0 [agitata_c] + H2O0 [agitata_c] + 0.01 agitata_ACONTb_agitata_c lower bound [fraction_reaction]. isocitrate hydro-lyase (cis-aconitate-forming) (EC 4.2.1.3, 4.2.1.4), encoded by agitata_NZ_KI912532_1_2220418_2223006.
- Citrate0 [agitata_c] + 0.01 agitata_ACONTa_agitata_c upper bound [fraction_reaction] ⇌ cis-Aconitate0 [agitata_c] + H2O0 [agitata_c] + 0.01 agitata_ACONTa_agitata_c lower bound [fraction_reaction]. citrate hydro-lyase (cis-aconitate-forming) (EC 4.2.1.3, 4.2.1.4), encoded by agitata_NZ_KI912532_1_2220418_2223006.
- L-Malate0 [agitata_c] + 0.01 agitata_FUM_agitata_c upper bound [fraction_reaction] ⇌ Fumarate0 [agitata_c] + H2O0 [agitata_c] + 0.01 agitata_FUM_agitata_c lower bound [fraction_reaction]. (S)-malate hydro-lyase (fumarate-forming) (EC 4.2.1.2), no gene assigned.
- CoA0 [agitata_c] + GTP0 [agitata_c] + Succinate0 [agitata_c] + 0.01 agitata_SUCOAS1m_agitata_c upper bound [fraction_reaction] → GDP0 [agitata_c] + Phosphate0 [agitata_c] + Succinyl-CoA0 [agitata_c]. Succinate:CoA ligase (GDP-forming) (EC 6.2.1.4), encoded by agitata_NZ_KI912532_1_1792599_1793756 and agitata_NZ_KI912532_1_1793771_1794661.
- 2-Oxoglutarate0 [agitata_c] + CoA0 [agitata_c] + NAD0 [agitata_c] + 0.01 agitata_AKGDH_agitata_c upper bound [fraction_reaction] → CO20 [agitata_c] + NADH0 [agitata_c] + Succinyl-CoA0 [agitata_c]. 2-Oxoglutarate dehydrogenase complex (EC 1.2.4.2), encoded by agitata_NZ_KI912532_1_2240874_2243702 or agitata_NZ_KI912532_1_2243754_2244965 or agitata_NZ_KI912532_1_2245045_2246496 or agitata_NZ_KI912532_1_454622_456052.
- L-Malate0 [agitata_c] + O20 [agitata_c] + 0.01 agitata_MOX_agitata_c upper bound [fraction_reaction] → H2O20 [agitata_c] + Oxaloacetate0 [agitata_c]. (S)-Malate:oxygen oxidoreductase (EC 1.1.5.4, 1.1.3.3), no gene assigned.

Subsystem: Citric Acid Cycle